One subsystem of Development C. militaris GSMM  (PanyawarinSoommat/Development-Cordyceps-militaris), a genome-scale metabolic model of an organism or community that the file does not name: 7 reactions and 7 genes.

1. S-(hydroxymethyl)glutathione dehydrogenase
   nad(+) + s-(hydroxymethyl)glutathione → nadh + s-formylglutathione  (cytosol)
   Genes: CCM_09050
   Note: Methane metabolism

2. S-formylglutathione hydrolase
   formate + glutathione ⇌ h2o + s-formylglutathione  (cytosol)
   Genes: CCM_01542
   Note: Methane metabolism

3. D-xylulose-5-phosphate:formaldehyde glycolaldehydetransferase
   glycerone + d-glyceraldehyde 3-phosphate ⇌ formaldehyde + d-xylulose 5-phosphate  (cytosol)
   Genes: CCM_00345 or CCM_00667
   Note: Methane metabolism

4. formaldehyde:NAD+ oxidoreductase
   formaldehyde + h2o + nad(+) ⇌ formate + nadh  (cytosol)
   Genes: CCM_09050
   Note: Methane metabolism

5. formate:NAD+ oxidoreductase
   formate + nad(+) → co2 + nadh  (cytosol)
   Genes: CCM_03045
   Note: Methane metabolism

6. diphthine methyl ester acylhydrolase
   h2o + peptide diphthine methyl ester → methanol + peptide diphthine  (cytosol)
   Genes: CCM_01239
   Note: Methane metabolism

7. Methanol:oxygen oxidereductase
   methanol → formaldehyde + h2o2  (cytosol)
   Genes: CCM_09512
   Note: Methane metabolism

Subsystem: Methane metabolism